Inositol phosphate metabolism - Pandoraea pnomenusa 3kgm
KEGG pathway ppk00562
Organism: Pandoraea pnomenusa 3kgm (Prokaryotes > Bacteria > Betaproteobacteria > Pandoraea)
Genes are placed on KEGG's reference pathway by orthology. The organism may not use every step.
Class: Metabolism > Carbohydrate metabolism

[Reactions]
* 1D-myo-Inositol 3-phosphate => myo-Inositol. 1D-myo-Inositol 3-phosphate + H2O <=> myo-Inositol + Orthophosphate (R01187, EC 3.1.3.25). Catalysed by myo-inositol-1(or 4)-monophosphatase: U875_14770.
* Inositol 1-phosphate => myo-Inositol. Inositol 1-phosphate + H2O <=> myo-Inositol + Orthophosphate (R01185, EC 3.1.3.25). Catalysed by myo-inositol-1(or 4)-monophosphatase: U875_14770.
* 3-Oxopropanoate => Acetyl-CoA. 3-Oxopropanoate + CoA + NAD+ <=> Acetyl-CoA + CO2 + NADH + H+ (R00705, EC 1.2.1.18, 1.2.1.27). Catalysed by malonate-semialdehyde dehydrogenase (acetylating) / methylmalonate-semialdehyde dehydrogenase: U875_03045, U875_22175, U875_23765.
* 3-Oxopropanoate => Acetyl-CoA. 3-Oxopropanoate + CoA + NADP+ <=> Acetyl-CoA + CO2 + NADPH + H+ (R00706, EC 1.2.1.18). Catalysed by malonate-semialdehyde dehydrogenase (acetylating) / methylmalonate-semialdehyde dehydrogenase: U875_03045, U875_22175, U875_23765.
* Glycerone phosphate => D-Glyceraldehyde 3-phosphate. D-Glyceraldehyde 3-phosphate <=> Glycerone phosphate (R01015, EC 5.3.1.1). Catalysed by triosephosphate isomerase (TIM): U875_15160.
* myo-Inositol 4-phosphate => myo-Inositol. myo-Inositol 4-phosphate + H2O <=> myo-Inositol + Orthophosphate (R01186, EC 3.1.3.25). Catalysed by myo-inositol-1(or 4)-monophosphatase: U875_14770.
